ubiquinol-8 biosynthesis (prokaryotic) in an organism or community that the file does not name
Subsystem of filtered-Reactions.tbl (DriesClose/Validation-PaRMMoSaHN), a genome-scale metabolic model of an organism or community that the file does not name. It holds 4 reactions and 1 gene.

1. rxn03391 (rxn03391_c0), EC 2.1.1.201
   S-Adenosyl-L-methionine + 2-Hexaprenyl-6-methoxy-1,4-benzoquinone -> H+ + S-Adenosyl-homocysteine + 2-Hexaprenyl-3-methyl-6-methoxy-1,4-benzoquinone  (cytosol)
   Genes: KDHFCO_03975

2. rxn03397_c0, EC 2.1.1.201
   S-Adenosyl-L-methionine + 2-Octaprenyl-6-methoxy-1,4-benzoquinone -> H+ + S-Adenosyl-homocysteine + 2-Octaprenyl-3-methyl-6-methoxy-1,4-benzoquinone  (cytosol)
   Genes: KDHFCO_03975

3. 2-Octaprenyl-6-methoxy-benzoquinol methylase (rxn09039_c0), EC 2.1.1.201
   S-Adenosyl-L-methionine + 2-Octaprenyl-6-methoxy-1,4-benzoquinol -> H+ + S-Adenosyl-homocysteine + 2-Octaprenyl3-methyl-6-methoxy- 1,4-benzoquinol  (cytosol)
   Genes: KDHFCO_03975

4. R08774 (rxn15783_c0), EC 2.1.1.201
   S-Adenosyl-L-methionine + 2-Polyprenyl-6-methoxy-1,4-benzoquinone -> H+ + S-Adenosyl-homocysteine + 2-Polyprenyl-3-methyl-6-methoxy-1,4-benzoquinone  (cytosol)
   Genes: KDHFCO_03975